# Metabolic pathways - Maribellus comscasis (part 3 of 7)
KEGG pathway mcos01100
Organism: Maribellus comscasis (Prokaryotes > Bacteria > Bacteroidota > Maribellus)
Genes are placed on KEGG's reference pathway by orthology. The organism may not use every step.

Glycogen degradation, glycogen => glucose-6P (module M00855, complete in this genome):
1) Starch <=> D-Glucose 1-phosphate. Starch + Orthophosphate <=> Amylose + D-Glucose 1-phosphate (R02111, EC 2.4.1.1). Catalysed by glycogen phosphorylase: glgP (GM418_07835); 4-alpha-glucanotransferase: malQ (GM418_17970); pullulanase: pulA (GM418_10210).
2) D-Glucose 1-phosphate <=> D-Glucose 6-phosphate (R08639, EC 5.4.2.2). Catalysed by phosphoglucomutase: GM418_17815.

GDP-L-Fuc biosynthesis, GDP-Man => GDP-L-Fuc (module M01016, complete in this genome):
1) GDP-mannose <=> GDP-4-dehydro-6-deoxy-D-mannose. GDP-mannose <=> GDP-4-dehydro-6-deoxy-D-mannose + H2O (R00888, EC 4.2.1.47). Catalysed by GDPmannose 4,6-dehydratase: gmd (GM418_23880).
2) GDP-4-dehydro-6-deoxy-D-mannose <=> GDP-L-fucose. GDP-L-fucose + NADP+ <=> GDP-4-dehydro-6-deoxy-D-mannose + NADPH + H+ (R05692, EC 1.1.1.271). Catalysed by GDP-L-fucose synthase: GM418_23885.

UDP-GlcA/GalA biosynthesis, UDP-Glc => UDP-GlcA => UDP-GalA (module M00999, complete in this genome):
1) UDP-glucose <=> UDP-glucuronate. UDP-glucose + H2O + 2 NAD+ <=> UDP-glucuronate + 2 NADH + 2 H+ (R00286, EC 1.1.1.22). Catalysed by UDPglucose 6-dehydrogenase: GM418_19015.
2) UDP-glucuronate <=> UDP-D-galacturonate (R01385, EC 5.1.3.6). Catalysed by UDP-glucuronate 4-epimerase: GM418_20950.

GDP-L-Fuc biosynthesis, L-Fuc => GDP-L-Fuc (module M01001, complete in this genome):
1) L-Fucose <=> L-Fucose 1-phosphate. ATP + L-Fucose <=> ADP + L-Fucose 1-phosphate (R03161, EC 2.7.1.52). Catalysed by fucokinase / fucose-1-phosphate guanylyltransferase: fkp (GM418_23895).
2) L-Fucose 1-phosphate <=> GDP-L-fucose. GTP + L-Fucose 1-phosphate <=> Diphosphate + GDP-L-fucose (R01951, EC 2.7.7.30). Catalysed by fucokinase / fucose-1-phosphate guanylyltransferase: fkp.

Reductive citrate cycle (Arnon-Buchanan cycle) (module M00173, partly present):
1) Acetyl-CoA <=> Pyruvate. Reaction R01196 (GM418_18050, vorB, GM418_18055, GM418_28345, nifJ), as in the alternative to steps 1-3 of module M00307. Alternatively: Reaction R10866 (nifJ), as in the alternative to steps 1-3 of module M00307.
2) Pyruvate <=> Phosphoenolpyruvate. Reaction R00206 (GM418_04085), as in step 2 of module M00169.
3) Phosphoenolpyruvate <=> Oxaloacetate. Orthophosphate + Oxaloacetate <=> H2O + Phosphoenolpyruvate + CO2 (R00345, EC 4.1.1.31). Catalysed by phosphoenolpyruvate carboxylase: GM418_01715.
* Alternative to steps 2-3: Pyruvate <=> Oxaloacetate. ATP + Pyruvate + HCO3- <=> ADP + Orthophosphate + Oxaloacetate (R00344, EC 6.4.1.1). Catalysed by pyruvate carboxylase subunit B: GM418_21775.
4) Oxaloacetate <=> (S)-Malate. Reaction R00342 (mdh), as in step 10 of module M00009.
5) (S)-Malate <=> Fumarate. Reaction R01082 (GM418_26520, fumC), as in step 9 of module M00009.
6) Fumarate <=> Succinate. Reaction R02164 (sdhA, GM418_15145, GM418_15135), as in step 8 of module M00009.
7) Succinate <=> Succinyl-CoA. Reaction R00405 (sucD, sucC), as in step 7 of module M00009.
8) Succinyl-CoA <=> 2-Oxoglutarate. Reaction R01197 (GM418_18050, vorB, GM418_18055, GM418_28345, GM418_28355, GM418_28340), as in the alternative to steps 4-5 of module M00009.
9) 2-Oxoglutarate <=> Isocitrate. Reaction R00267 (GM418_03780, GM418_03785), as in step 3 of module M00009.
10) Isocitrate <=> cis-Aconitate. Reaction R01900 (GM418_03775, GM418_04505), as in step 2 of module M00009.
11) cis-Aconitate <=> Citrate. Reaction R01325 (GM418_03775, GM418_04505), as in step 2 of module M00009.
12) Citrate <=> (3S)-Citryl-CoA. Reaction R01322. No gene is listed for this step.
13) (3S)-Citryl-CoA <=> Oxaloacetate + Acetyl-CoA. Reaction R00354. No gene is listed for this step.

De novo purine biosynthesis, PRPP + glutamine => IMP (module M00048, partly present):
1) 5-Phospho-alpha-D-ribose 1-diphosphate + L-Glutamine <=> 5-Phosphoribosylamine. 5-Phosphoribosylamine + Diphosphate + L-Glutamate <=> L-Glutamine + 5-Phospho-alpha-D-ribose 1-diphosphate + H2O (R01072, EC 2.4.2.14). Catalysed by amidophosphoribosyltransferase: GM418_06850.
2) 5-Phosphoribosylamine <=> 5'-Phosphoribosylglycinamide. ATP + 5-Phosphoribosylamine + Glycine <=> ADP + Orthophosphate + 5'-Phosphoribosylglycinamide (R04144, EC 6.3.4.13). Catalysed by phosphoribosylamine---glycine ligase: purD (GM418_09825).
3) 5'-Phosphoribosylglycinamide <=> 5'-Phosphoribosyl-N-formylglycinamide. 10-Formyltetrahydrofolate + 5'-Phosphoribosylglycinamide <=> Tetrahydrofolate + 5'-Phosphoribosyl-N-formylglycinamide (R04325, EC 2.1.2.2). Catalysed by phosphoribosylglycinamide formyltransferase 1: GM418_07135.
4) 5'-Phosphoribosyl-N-formylglycinamide <=> 2-(Formamido)-N1-(5'-phosphoribosyl)acetamidine. ATP + 5'-Phosphoribosyl-N-formylglycinamide + L-Glutamine + H2O <=> ADP + Orthophosphate + 2-(Formamido)-N1-(5'-phosphoribosyl)acetamidine + L-Glutamate (R04463, EC 6.3.5.3). Catalysed by phosphoribosylformylglycinamidine synthase: purL (GM418_03425); phosphoribosylformylglycinamidine synthase subunit PurL: GM418_05350.
5) 2-(Formamido)-N1-(5'-phosphoribosyl)acetamidine <=> Aminoimidazole ribotide. ATP + 2-(Formamido)-N1-(5'-phosphoribosyl)acetamidine <=> ADP + Orthophosphate + Aminoimidazole ribotide (R04208, EC 6.3.3.1). Catalysed by phosphoribosylformylglycinamidine cyclo-ligase: GM418_08130.
6) Aminoimidazole ribotide <=> 5-Carboxyamino-1-(5-phospho-D-ribosyl)imidazole. Reaction R07404. No gene is listed for this step.
7) 5-Carboxyamino-1-(5-phospho-D-ribosyl)imidazole <=> 1-(5-Phospho-D-ribosyl)-5-amino-4-imidazolecarboxylate (R07405, EC 5.4.99.18). Catalysed by 5-(carboxyamino)imidazole ribonucleotide mutase: purE (GM418_16010).
8) 1-(5-Phospho-D-ribosyl)-5-amino-4-imidazolecarboxylate <=> 1-(5'-Phosphoribosyl)-5-amino-4-(N-succinocarboxamide)-imidazole. ATP + 1-(5-Phospho-D-ribosyl)-5-amino-4-imidazolecarboxylate + L-Aspartate <=> ADP + Orthophosphate + 1-(5'-Phosphoribosyl)-5-amino-4-(N-succinocarboxamide)-imidazole (R04591, EC 6.3.2.6). Catalysed by phosphoribosylaminoimidazole-succinocarboxamide synthase: GM418_02875.
9) 1-(5'-Phosphoribosyl)-5-amino-4-(N-succinocarboxamide)-imidazole <=> 1-(5'-Phosphoribosyl)-5-amino-4-imidazolecarboxamide. 1-(5'-Phosphoribosyl)-5-amino-4-(N-succinocarboxamide)-imidazole <=> Fumarate + 1-(5'-Phosphoribosyl)-5-amino-4-imidazolecarboxamide (R04559, EC 4.3.2.2). Catalysed by adenylosuccinate lyase: purB.
10) 1-(5'-Phosphoribosyl)-5-amino-4-imidazolecarboxamide <=> 1-(5'-Phosphoribosyl)-5-formamido-4-imidazolecarboxamide. 10-Formyltetrahydrofolate + 1-(5'-Phosphoribosyl)-5-amino-4-imidazolecarboxamide <=> Tetrahydrofolate + 1-(5'-Phosphoribosyl)-5-formamido-4-imidazolecarboxamide (R04560, EC 2.1.2.3). Catalysed by phosphoribosylaminoimidazolecarboxamide formyltransferase / IMP cyclohydrolase: purH (GM418_15860).
11) 1-(5'-Phosphoribosyl)-5-formamido-4-imidazolecarboxamide <=> IMP. IMP + H2O <=> 1-(5'-Phosphoribosyl)-5-formamido-4-imidazolecarboxamide (R01127, EC 3.5.4.10). Catalysed by phosphoribosylaminoimidazolecarboxamide formyltransferase / IMP cyclohydrolase: purH.

KDO2-lipid A biosynthesis, Raetz pathway, LpxL-LpxM type (module M00060, partly present):
1) UDP-N-acetyl-alpha-D-glucosamine <=> UDP-3-O-(3-hydroxytetradecanoyl)-N-acetylglucosamine. (3R)-3-Hydroxytetradecanoyl-[acyl-carrier protein] + UDP-N-acetyl-alpha-D-glucosamine <=> Acyl-carrier protein + UDP-3-O-(3-hydroxytetradecanoyl)-N-acetylglucosamine (R04567, EC 2.3.1.129). Catalysed by UDP-N-acetylglucosamine acyltransferase: lpxA (GM418_07735).
2) UDP-3-O-(3-hydroxytetradecanoyl)-N-acetylglucosamine <=> UDP-3-O-(3-hydroxytetradecanoyl)-D-glucosamine. UDP-3-O-(3-hydroxytetradecanoyl)-N-acetylglucosamine + H2O <=> UDP-3-O-(3-hydroxytetradecanoyl)-D-glucosamine + Acetate (R04587, EC 3.5.1.108). Catalysed by UDP-3-O-[3-hydroxymyristoyl] N-acetylglucosamine deacetylase / 3-hydroxyacyl-[acyl-carrier-protein] dehydratase: GM418_07730.
3) UDP-3-O-(3-hydroxytetradecanoyl)-D-glucosamine <=> UDP-2,3-bis(3-hydroxytetradecanoyl)glucosamine. UDP-3-O-(3-hydroxytetradecanoyl)-D-glucosamine + (3R)-3-Hydroxytetradecanoyl-[acyl-carrier protein] <=> UDP-2,3-bis(3-hydroxytetradecanoyl)glucosamine + Acyl-carrier protein (R04550, EC 2.3.1.191). Catalysed by UDP-3-O-[3-hydroxymyristoyl] glucosamine N-acyltransferase: lpxD (GM418_07725).
4) UDP-2,3-bis(3-hydroxytetradecanoyl)glucosamine <=> Lipid X. UDP-2,3-bis(3-hydroxytetradecanoyl)glucosamine + H2O <=> UMP + Lipid X (R04549, EC 3.6.1.54). Catalysed by UDP-2,3-diacylglucosamine hydrolase: GM418_15055.
5) UDP-2,3-bis(3-hydroxytetradecanoyl)glucosamine + Lipid X <=> Lipid A disaccharide. UDP-2,3-bis(3-hydroxytetradecanoyl)glucosamine + Lipid X <=> UDP + Lipid A disaccharide (R04606, EC 2.4.1.182). Catalysed by lipid-A-disaccharide synthase: lpxB (GM418_20540).
6) Lipid A disaccharide <=> 2,3,2'3'-Tetrakis(3-hydroxytetradecanoyl)-D-glucosaminyl-1,6-beta-D-glucosamine 1,4'-bisphosphate. ATP + Lipid A disaccharide <=> ADP + 2,3,2'3'-Tetrakis(3-hydroxytetradecanoyl)-D-glucosaminyl-1,6-beta-D-glucosamine 1,4'-bisphosphate (R04657, EC 2.7.1.130). Catalysed by tetraacyldisaccharide 4'-kinase: lpxK (GM418_14980).
7) 2,3,2'3'-Tetrakis(3-hydroxytetradecanoyl)-D-glucosaminyl-1,6-beta-D-glucosamine 1,4'-bisphosphate <=> 3-Deoxy-D-manno-octulosonyl-lipid IV(A). 2,3,2'3'-Tetrakis(3-hydroxytetradecanoyl)-D-glucosaminyl-1,6-beta-D-glucosamine 1,4'-bisphosphate + CMP-3-deoxy-D-manno-octulosonate <=> 3-Deoxy-D-manno-octulosonyl-lipid IV(A) + CMP (R04658, EC 2.4.99.12). Catalysed by 3-deoxy-D-manno-octulosonic-acid transferase: GM418_10235.
8) 3-Deoxy-D-manno-octulosonyl-lipid IV(A) <=> KDO2-lipid IVA. 3-Deoxy-D-manno-octulosonyl-lipid IV(A) + CMP-3-deoxy-D-manno-octulosonate <=> KDO2-lipid IVA + CMP (R05074, EC 2.4.99.13). Catalysed by 3-deoxy-D-manno-octulosonic-acid transferase: GM418_10235.
9) KDO2-lipid IVA <=> Lauroyl-KDO2-lipid IV(A). Dodecanoyl-[acyl-carrier protein] + KDO2-lipid IVA <=> Lauroyl-KDO2-lipid IV(A) + Acyl-carrier protein (R05146, EC 2.3.1.241). Catalysed by Kdo2-lipid IVA lauroyltransferase/acyltransferase: GM418_17350, GM418_17355.
10) Lauroyl-KDO2-lipid IV(A) <=> KDO2-lipid A. Reaction R05075. No gene is listed for this step.

Lysine biosynthesis, succinyl-DAP pathway, aspartate => lysine (module M00016, partly present):
1) L-Aspartate <=> 4-Phospho-L-aspartate. Reaction R00480 (GM418_14755, GM418_16810, thrA, GM418_27950), as in step 1 of module M00527.
2) 4-Phospho-L-aspartate <=> L-Aspartate 4-semialdehyde. Reaction R02291 (GM418_14455), as in step 2 of module M00527.
3) L-Aspartate 4-semialdehyde <=> (2S,4S)-4-Hydroxy-2,3,4,5-tetrahydrodipicolinate. Reaction R10147 (GM418_25205), as in step 3 of module M00527.
4) (2S,4S)-4-Hydroxy-2,3,4,5-tetrahydrodipicolinate <=> 2,3,4,5-Tetrahydrodipicolinate. Reaction R04198 (dapB), as in step 4 of module M00527. Alternatively: Reaction R04199 (dapB), as in step 4 of module M00527.
5) 2,3,4,5-Tetrahydrodipicolinate <=> N-Succinyl-2-L-amino-6-oxoheptanedioate. Reaction R04365. No gene is listed for this step.
6) N-Succinyl-2-L-amino-6-oxoheptanedioate <=> N-Succinyl-LL-2,6-diaminoheptanedioate. N-Succinyl-LL-2,6-diaminoheptanedioate + 2-Oxoglutarate <=> N-Succinyl-2-L-amino-6-oxoheptanedioate + L-Glutamate (R04475, EC 2.6.1.17). Catalysed by acetylornithine/N-succinyldiaminopimelate aminotransferase: GM418_17255, GM418_20840.
7) N-Succinyl-LL-2,6-diaminoheptanedioate <=> LL-2,6-Diaminoheptanedioate. N-Succinyl-LL-2,6-diaminoheptanedioate + H2O <=> Succinate + LL-2,6-Diaminoheptanedioate (R02734, EC 3.5.1.18). Catalysed by succinyl-diaminopimelate desuccinylase: GM418_27090.
8) LL-2,6-Diaminoheptanedioate <=> meso-2,6-Diaminoheptanedioate. Reaction R02735 (GM418_09535), as in step 6 of module M00527.
9) meso-2,6-Diaminoheptanedioate <=> L-Lysine. Reaction R00451 (lysA, GM418_12155), as in step 7 of module M00527.

Riboflavin biosynthesis, plants and bacteria, GTP => riboflavin/FMN/FAD (module M00125, partly present):
1) GTP <=> 2,5-Diamino-6-(5-phospho-D-ribosylamino)pyrimidin-4(3H)-one. GTP + 4 H2O <=> Formate + 2,5-Diamino-6-(5-phospho-D-ribosylamino)pyrimidin-4(3H)-one + 2 Orthophosphate (R00425, EC 3.5.4.25). Catalysed by 3,4-dihydroxy 2-butanone 4-phosphate synthase / GTP cyclohydrolase II: GM418_17635.
2) 2,5-Diamino-6-(5-phospho-D-ribosylamino)pyrimidin-4(3H)-one <=> 5-Amino-6-(5'-phosphoribosylamino)uracil. 2,5-Diamino-6-(5-phospho-D-ribosylamino)pyrimidin-4(3H)-one + H2O <=> 5-Amino-6-(5'-phosphoribosylamino)uracil + Ammonia (R03459, EC 3.5.4.26). Catalysed by diaminohydroxyphosphoribosylaminopyrimidine deaminase / 5-amino-6-(5-phosphoribosylamino)uracil reductase: ribD (GM418_15030).
3) 5-Amino-6-(5'-phosphoribosylamino)uracil <=> 5-Amino-6-(5'-phospho-D-ribitylamino)uracil. 5-Amino-6-(5'-phospho-D-ribitylamino)uracil + NADP+ <=> 5-Amino-6-(5'-phosphoribosylamino)uracil + NADPH + H+ (R03458, EC 1.1.1.193). Catalysed by diaminohydroxyphosphoribosylaminopyrimidine deaminase / 5-amino-6-(5-phosphoribosylamino)uracil reductase: ribD.
4) 5-Amino-6-(5'-phospho-D-ribitylamino)uracil <=> 5-Amino-6-(1-D-ribitylamino)uracil. Reaction R07280. No gene is listed for this step.
5) New starting compound: D-Ribulose 5-phosphate <=> L-3,4-Dihydroxybutan-2-one 4-phosphate. D-Ribulose 5-phosphate <=> L-3,4-Dihydroxybutan-2-one 4-phosphate + Formate (R07281, EC 4.1.99.12). Catalysed by 3,4-dihydroxy 2-butanone 4-phosphate synthase: ribB (GM418_11155); 3,4-dihydroxy 2-butanone 4-phosphate synthase / GTP cyclohydrolase II: GM418_17635.
6) 5-Amino-6-(1-D-ribitylamino)uracil + L-3,4-Dihydroxybutan-2-one 4-phosphate <=> 6,7-Dimethyl-8-(D-ribityl)lumazine. 5-Amino-6-(1-D-ribitylamino)uracil + L-3,4-Dihydroxybutan-2-one 4-phosphate <=> 6,7-Dimethyl-8-(D-ribityl)lumazine + 2 H2O + Orthophosphate (R04457, EC 2.5.1.78). Catalysed by 6,7-dimethyl-8-ribityllumazine synthase: GM418_25685.
7) 6,7-Dimethyl-8-(D-ribityl)lumazine <=> Riboflavin. 2 6,7-Dimethyl-8-(D-ribityl)lumazine <=> Riboflavin + 5-Amino-6-(1-D-ribitylamino)uracil (R00066, EC 2.5.1.9). Catalysed by riboflavin synthase: GM418_07905.
8) Riboflavin <=> FMN. ATP + Riboflavin <=> ADP + FMN (R00549, EC 2.7.1.26). Catalysed by riboflavin kinase / FMN adenylyltransferase: GM418_15045.
9) FMN <=> FAD. ATP + FMN <=> Diphosphate + FAD (R00161, EC 2.7.7.2). Catalysed by riboflavin kinase / FMN adenylyltransferase: GM418_15045.

Deoxyribonucleotide biosynthesis, ADP/GDP/CDP/UDP => dATP/dGTP/dCTP/dUTP (module M00053, partly present):
1) ADP <=> dADP. dADP + Thioredoxin disulfide + H2O <=> Thioredoxin + ADP (R02017, EC 1.17.4.1). Catalysed by ribonucleoside-diphosphate reductase alpha chain: GM418_10230, GM418_29345.
2) dADP <=> dATP. ATP + dADP <=> ADP + dATP (R01137, EC 2.7.4.6). Catalysed by nucleoside-diphosphate kinase: GM418_25705.
3) New starting compound: GDP <=> dGDP. dGDP + Thioredoxin disulfide + H2O <=> GDP + Thioredoxin (R02019, EC 1.17.4.1). Catalysed by ribonucleoside-diphosphate reductase alpha chain: GM418_10230, GM418_29345.
4) dGDP <=> dGTP. ATP + dGDP <=> ADP + dGTP (R01857, EC 2.7.4.6). Catalysed by nucleoside-diphosphate kinase: GM418_25705.
5) New starting compound: CDP <=> dCDP. dCDP + Thioredoxin disulfide + H2O <=> Thioredoxin + CDP (R02024, EC 1.17.4.1). Catalysed by ribonucleoside-diphosphate reductase alpha chain: GM418_10230, GM418_29345.
6) dCDP <=> dCTP. ATP + dCDP <=> ADP + dCTP (R02326, EC 2.7.4.6). Catalysed by nucleoside-diphosphate kinase: GM418_25705.
7) New starting compound: UDP <=> dUDP. dUDP + Thioredoxin disulfide + H2O <=> Thioredoxin + UDP (R02018, EC 1.17.4.1). Catalysed by ribonucleoside-diphosphate reductase alpha chain: GM418_10230, GM418_29345.
8) dUDP <=> dUTP. ATP + dUDP <=> ADP + dUTP (R02331, EC 2.7.4.6). Catalysed by nucleoside-diphosphate kinase: GM418_25705.

Menaquinone biosynthesis, chorismate (+ polyprenyl-PP) => menaquinol (module M00116, partly present):
1) Chorismate <=> Isochorismate (R01717, EC 5.4.4.2). Catalysed by isochorismate synthase: GM418_13750.
2) Isochorismate <=> 2-Succinyl-5-enolpyruvyl-6-hydroxy-3-cyclohexene-1-carboxylate. Isochorismate + 2-Oxoglutarate <=> 2-Succinyl-5-enolpyruvyl-6-hydroxy-3-cyclohexene-1-carboxylate + CO2 (R08165, EC 2.2.1.9). Catalysed by 2-succinyl-5-enolpyruvyl-6-hydroxy-3-cyclohexene-1-carboxylate synthase: menD (GM418_13755).
3) 2-Succinyl-5-enolpyruvyl-6-hydroxy-3-cyclohexene-1-carboxylate <=> (1R,6R)-6-Hydroxy-2-succinylcyclohexa-2,4-diene-1-carboxylate. Reaction R08166. No gene is listed for this step.
4) (1R,6R)-6-Hydroxy-2-succinylcyclohexa-2,4-diene-1-carboxylate <=> 2-Succinylbenzoate. 2-Succinylbenzoate + H2O <=> (1R,6R)-6-Hydroxy-2-succinylcyclohexa-2,4-diene-1-carboxylate (R04031, EC 4.2.1.113). Catalysed by o-succinylbenzoate synthase: menC (GM418_13770).
5) 2-Succinylbenzoate <=> 2-Succinylbenzoyl-CoA. ATP + 2-Succinylbenzoate + CoA <=> AMP + Diphosphate + 2-Succinylbenzoyl-CoA (R04030, EC 6.2.1.26). Catalysed by o-succinylbenzoate---CoA ligase: GM418_13775.
6) 2-Succinylbenzoyl-CoA <=> 1,4-Dihydroxy-2-naphthoyl-CoA. 2-Succinylbenzoyl-CoA <=> 1,4-Dihydroxy-2-naphthoyl-CoA + H2O (R07263, EC 4.1.3.36). Catalysed by naphthoate synthase: menB (GM418_13760).
7) 1,4-Dihydroxy-2-naphthoyl-CoA <=> 1,4-Dihydroxy-2-naphthoate. 1,4-Dihydroxy-2-naphthoyl-CoA + H2O <=> 1,4-Dihydroxy-2-naphthoate + CoA (R07262, EC 3.1.2.28). Catalysed by 1,4-dihydroxy-2-naphthoyl-CoA hydrolase: GM418_13745.
8) 1,4-Dihydroxy-2-naphthoate + all-trans-Polyprenyl diphosphate <=> Demethylmenaquinol. all-trans-Polyprenyl diphosphate + 1,4-Dihydroxy-2-naphthoate <=> Demethylmenaquinol + Diphosphate + CO2 (R10757, EC 2.5.1.74). Catalysed by 1,4-dihydroxy-2-naphthoate polyprenyltransferase: GM418_13765.
9) Demethylmenaquinol <=> Menaquinol. Demethylmenaquinol + S-Adenosyl-L-methionine <=> Menaquinol + S-Adenosyl-L-homocysteine (R09736, EC 2.1.1.163). Catalysed by demethylmenaquinone methyltransferase / 2-methoxy-6-polyprenyl-1,4-benzoquinol methylase: ubiE (GM418_05345).

Heme biosynthesis, bacteria, glutamyl-tRNA => coproporphyrin III => heme (module M00926, partly present):
1) L-Glutamyl-tRNA(Glu) <=> (S)-4-Amino-5-oxopentanoate. Reaction R04109 (GM418_11140), as in step 2 of module M00121.
2) (S)-4-Amino-5-oxopentanoate <=> 5-Aminolevulinate. Reaction R02272 (hemL), as in step 3 of module M00121.
3) 5-Aminolevulinate <=> Porphobilinogen. Reaction R00036 (hemB), as in step 4 of module M00121.
4) Porphobilinogen <=> Hydroxymethylbilane. Reaction R00084 (hemC), as in step 5 of module M00121.
5) Hydroxymethylbilane <=> Uroporphyrinogen III. Reaction R03165 (GM418_11130, GM418_11995), as in step 6 of module M00121.
6) Uroporphyrinogen III <=> Coproporphyrinogen III. Reaction R03197 (GM418_07250, GM418_11115, GM418_11545, GM418_30485, GM418_31260), as in step 7 of module M00121.
7) Coproporphyrinogen III <=> Coproporphyrin III. Coproporphyrinogen III + 3 Oxygen <=> Coproporphyrin III + 3 Hydrogen peroxide (R04178, EC 1.3.3.15). Catalysed by protoporphyrinogen/coproporphyrinogen III oxidase: hemG.
8) Coproporphyrin III <=> Fe-coproporphyrin III. Fe-coproporphyrin III + 2 H+ <=> Coproporphyrin III + Fe2+ (R11329, EC 4.99.1.9). Catalysed by protoporphyrin/coproporphyrin ferrochelatase: GM418_11075.
9) Fe-coproporphyrin III <=> Heme. Reaction R11522. No gene is listed for this step.

Methionine biosynthesis, aspartate => homoserine => methionine (module M00017, partly present):
1) L-Aspartate <=> 4-Phospho-L-aspartate. Reaction R00480 (GM418_14755, GM418_16810, thrA, GM418_27950), as in step 1 of module M00527.
2) 4-Phospho-L-aspartate <=> L-Aspartate 4-semialdehyde. Reaction R02291 (GM418_14455), as in step 2 of module M00527.
3) L-Aspartate 4-semialdehyde <=> L-Homoserine. L-Homoserine + NAD+ <=> L-Aspartate 4-semialdehyde + NADH + H+ (R01773, EC 1.1.1.3). Catalysed by bifunctional aspartokinase / homoserine dehydrogenase 1: thrA, GM418_27950. Alternatively: L-Homoserine + NADP+ <=> L-Aspartate 4-semialdehyde + NADPH + H+ (R01775, EC 1.1.1.3). Catalysed by bifunctional aspartokinase / homoserine dehydrogenase 1: thrA, GM418_27950.
4) L-Homoserine <=> O-Succinyl-L-homoserine. Succinyl-CoA + L-Homoserine <=> CoA + O-Succinyl-L-homoserine (R01777, EC 2.3.1.46). Catalysed by homoserine O-succinyltransferase/O-acetyltransferase: metA (GM418_27940).
5) O-Succinyl-L-homoserine <=> L-Cystathionine. Reaction R03260. No gene is listed for this step.
6) From the product of step 3: L-Homoserine <=> O-Phospho-L-homoserine. Reaction R01771. No gene is listed for this step.
7) O-Phospho-L-homoserine <=> L-Cystathionine. Reaction R13363. No gene is listed for this step.
8) L-Cystathionine <=> L-Homocysteine. L-Cystathionine + H2O <=> L-Homocysteine + Ammonia + Pyruvate (R01286, EC 4.4.1.13). Catalysed by cysteine-S-conjugate beta-lyase: GM418_12980.
9) L-Homocysteine <=> L-Methionine. 5-Methyltetrahydrofolate + L-Homocysteine <=> Tetrahydrofolate + L-Methionine (R00946, EC 2.1.1.13). Catalysed by 5-methyltetrahydrofolate--homocysteine methyltransferase: metH (GM418_14065), GM418_15095.

Siroheme biosynthesis, glutamyl-tRNA => siroheme (module M00846, partly present):
1) L-Glutamyl-tRNA(Glu) <=> (S)-4-Amino-5-oxopentanoate. Reaction R04109 (GM418_11140), as in step 2 of module M00121.
2) (S)-4-Amino-5-oxopentanoate <=> 5-Aminolevulinate. Reaction R02272 (hemL), as in step 3 of module M00121.
3) 5-Aminolevulinate <=> Porphobilinogen. Reaction R00036 (hemB), as in step 4 of module M00121.
4) Porphobilinogen <=> Hydroxymethylbilane. Reaction R00084 (hemC), as in step 5 of module M00121.
5) Hydroxymethylbilane <=> Uroporphyrinogen III. Reaction R03165 (GM418_11130, GM418_11995), as in step 6 of module M00121.
6) Uroporphyrinogen III <=> Precorrin 2. 2 S-Adenosyl-L-methionine + Uroporphyrinogen III <=> 2 S-Adenosyl-L-homocysteine + Precorrin 2 (R03194, EC 2.1.1.107). Catalysed by uroporphyrin-III C-methyltransferase: cobA (GM418_18845).
7) Precorrin 2 <=> Sirohydrochlorin. Precorrin 2 + NAD+ <=> Sirohydrochlorin + NADH + H+ (R03947, EC 1.3.1.76). Catalysed by precorrin-2 dehydrogenase: GM418_18825.
8) Sirohydrochlorin <=> Siroheme. Reaction R02864. No gene is listed for this step.

PreQ1 biosynthesis, GTP => 7-Aminomethyl-7-deazaguanine (module M00988, partly present):
1) GTP <=> Formamidopyrimidine nucleoside triphosphate. Reaction R00428 (folE), as in step 1 of module M00126.
2) Formamidopyrimidine nucleoside triphosphate <=> 2,5-Diaminopyrimidine nucleoside triphosphate. Reaction R05046 (folE), as in step 2 of module M00126.
3) 2,5-Diaminopyrimidine nucleoside triphosphate <=> 2,5-Diamino-6-(5'-triphosphoryl-3',4'-trihydroxy-2'-oxopentyl)-amino-4-oxopyrimidine. Reaction R05048 (folE), as in step 3 of module M00126.
4) 2,5-Diamino-6-(5'-triphosphoryl-3',4'-trihydroxy-2'-oxopentyl)-amino-4-oxopyrimidine <=> 7,8-Dihydroneopterin 3'-triphosphate. Reaction R04639 (folE), as in step 4 of module M00126.
5) 7,8-Dihydroneopterin 3'-triphosphate <=> 6-Carboxy-5,6,7,8-tetrahydropterin. 7,8-Dihydroneopterin 3'-triphosphate + H2O <=> 6-Carboxy-5,6,7,8-tetrahydropterin + Acetaldehyde + Triphosphate (R09959, EC 4.1.2.50). Catalysed by 6-pyruvoyltetrahydropterin/6-carboxytetrahydropterin synthase: queD (GM418_11970).
6) 6-Carboxy-5,6,7,8-tetrahydropterin <=> 7-Carboxy-7-carbaguanine. Reaction R10002. No gene is listed for this step.
7) 7-Carboxy-7-carbaguanine <=> 7-Cyano-7-carbaguanine. 2 ATP + Ammonia + 7-Carboxy-7-carbaguanine <=> 2 AMP + 2 Diphosphate + 7-Cyano-7-carbaguanine (R09978, EC 6.3.4.20). Catalysed by 7-cyano-7-deazaguanine synthase: queC (GM418_05945).
8) 7-Cyano-7-carbaguanine <=> 7-Aminomethyl-7-carbaguanine. 7-Aminomethyl-7-carbaguanine + 2 NADP+ <=> 7-Cyano-7-carbaguanine + 2 NADPH + 2 H+ (R07605, EC 1.7.1.13). Catalysed by 7-cyano-7-deazaguanine reductase: queF (GM418_05950).

Formaldehyde assimilation, serine pathway (module M00346, partly present):
1) Glycine <=> L-Serine. 5,10-Methylenetetrahydrofolate + Glycine + H2O <=> Tetrahydrofolate + L-Serine (R00945, EC 2.1.2.1). Catalysed by glycine hydroxymethyltransferase: GM418_24515.
2) L-Serine <=> Hydroxypyruvate. Reaction R00588. No gene is listed for this step.
3) Hydroxypyruvate <=> D-Glycerate. D-Glycerate + NAD+ <=> Hydroxypyruvate + NADH + H+ (R01388, EC 1.1.1.26, 1.1.1.29). Catalysed by glyoxylate reductase: GM418_30515; glycerate dehydrogenase: GM418_08455.
4) D-Glycerate <=> 2-Phospho-D-glycerate. D-Glycerate + ATP <=> 2-Phospho-D-glycerate + ADP (R08572, EC 2.7.1.165). Catalysed by glycerate 2-kinase: GM418_01155.
5) 2-Phospho-D-glycerate <=> Phosphoenolpyruvate. Reaction R00658 (GM418_26235), as in step 9 of module M00001.
6) Phosphoenolpyruvate <=> Oxaloacetate. Reaction R00345 (GM418_01715), as in step 3 of module M00173.
7) Oxaloacetate <=> (S)-Malate. Reaction R00342 (mdh), as in step 10 of module M00009.
8) (S)-Malate <=> L-Malyl-CoA. Reaction R01256. No gene is listed for this step.
9) L-Malyl-CoA <=> Glyoxylate. Reaction R00473. No gene is listed for this step.
10) Glyoxylate <=> Glycine. Reaction R00588. No gene is listed for this step.

Pimeloyl-ACP biosynthesis, BioC-BioH pathway, malonyl-ACP => pimeloyl-ACP (module M00572, partly present):
1) Malonyl-[acyl-carrier protein] <=> Malonyl-[acp] methyl ester. Reaction R09543. No gene is listed for this step.
2) Malonyl-[acp] methyl ester <=> 3-Ketoglutaryl-[acp] methyl ester. Malonyl-[acp] methyl ester + Malonyl-[acyl-carrier protein] <=> 3-Ketoglutaryl-[acp] methyl ester + CO2 + Acyl-carrier protein (R10115, EC 2.3.1.179). Catalysed by 3-oxoacyl-[acyl-carrier-protein] synthase II: fabF.
3) 3-Ketoglutaryl-[acp] methyl ester <=> 3-Hydroxyglutaryl-[acp] methyl ester. 3-Ketoglutaryl-[acp] methyl ester + NADPH + H+ <=> 3-Hydroxyglutaryl-[acp] methyl ester + NADP+ (R10116, EC 1.1.1.100). Catalysed by 3-oxoacyl-[acyl-carrier protein] reductase: GM418_14920, GM418_15315, GM418_25890, GM418_27410, fabG.
4) 3-Hydroxyglutaryl-[acp] methyl ester <=> Enoylglutaryl-[acp] methyl ester. Reaction R10117. No gene is listed for this step.
5) Enoylglutaryl-[acp] methyl ester <=> Glutaryl-[acp] methyl ester. Enoylglutaryl-[acp] methyl ester + NADPH + H+ <=> Glutaryl-[acp] methyl ester + NADP+ (R10118, EC 1.3.1.10). Catalysed by enoyl-[acyl-carrier protein] reductase I: GM418_27970.
6) Glutaryl-[acp] methyl ester <=> 3-Ketopimeloyl-[acp] methyl ester. Glutaryl-[acp] methyl ester + Malonyl-[acyl-carrier protein] <=> 3-Ketopimeloyl-[acp] methyl ester + CO2 + Acyl-carrier protein (R10119, EC 2.3.1.179). Catalysed by 3-oxoacyl-[acyl-carrier-protein] synthase II: fabF.
7) 3-Ketopimeloyl-[acp] methyl ester <=> 3-Hydroxypimeloyl-[acp] methyl ester. 3-Ketopimeloyl-[acp] methyl ester + NADPH + H+ <=> 3-Hydroxypimeloyl-[acp] methyl ester + NADP+ (R10120, EC 1.1.1.100). Catalysed by 3-oxoacyl-[acyl-carrier protein] reductase: GM418_14920, GM418_15315, GM418_25890, GM418_27410, fabG.
8) 3-Hydroxypimeloyl-[acp] methyl ester <=> Enoylpimeloyl-[acp] methyl ester. Reaction R10121. No gene is listed for this step.
9) Enoylpimeloyl-[acp] methyl ester <=> Pimeloyl-[acyl-carrier protein] methyl ester. Enoylpimeloyl-[acp] methyl ester + NADPH + H+ <=> Pimeloyl-[acyl-carrier protein] methyl ester + NADP+ (R10122, EC 1.3.1.10). Catalysed by enoyl-[acyl-carrier protein] reductase I: GM418_27970.
10) Pimeloyl-[acyl-carrier protein] methyl ester <=> Pimeloyl-[acyl-carrier protein]. Reaction R09725. No gene is listed for this step.

Arginine biosynthesis, glutamate => acetylcitrulline => arginine (module M00845, partly present):
1) L-Glutamate <=> N-Acetyl-L-glutamate. Reaction R00259. No gene is listed for this step.
2) N-Acetyl-L-glutamate <=> N-Acetyl-L-glutamate 5-phosphate. ATP + N-Acetyl-L-glutamate <=> ADP + N-Acetyl-L-glutamate 5-phosphate (R02649, EC 2.7.2.8). Catalysed by acetylglutamate kinase: argB (GM418_23990).
3) N-Acetyl-L-glutamate 5-phosphate <=> N-Acetyl-L-glutamate 5-semialdehyde. N-Acetyl-L-glutamate 5-semialdehyde + Orthophosphate + NADP+ <=> N-Acetyl-L-glutamate 5-phosphate + NADPH + H+ (R03443, EC 1.2.1.38). Catalysed by N-acetyl-gamma-glutamyl-phosphate reductase: GM418_17250.
4) N-Acetyl-L-glutamate 5-semialdehyde <=> N-Acetylornithine. N-Acetylornithine + 2-Oxoglutarate <=> N-Acetyl-L-glutamate 5-semialdehyde + L-Glutamate (R02283, EC 2.6.1.11). Catalysed by acetylornithine/N-succinyldiaminopimelate aminotransferase: GM418_17255, GM418_20840.
5) N-Acetylornithine + Carbamoyl phosphate <=> N-Acetyl-L-citrulline. Reaction R07245. No gene is listed for this step.
6) N-Acetyl-L-citrulline <=> L-Citrulline. N-Acetyl-L-citrulline + H2O <=> Acetate + L-Citrulline (R09107, EC 3.5.1.16). Catalysed by acetylornithine deacetylase: GM418_01540.
7) L-Citrulline + L-Aspartate <=> N-(L-Arginino)succinate. Reaction R01954 (GM418_17245), as in step 2 of module M00844.
8) N-(L-Arginino)succinate <=> L-Arginine + Fumarate. Reaction R01086 (argH, GM418_19230, GM418_29945), as in step 3 of module M00844.

Shikimate pathway, phosphoenolpyruvate + erythrose-4P => chorismate (module M00022, partly present):
1) Phosphoenolpyruvate + D-Erythrose 4-phosphate <=> 2-Dehydro-3-deoxy-D-arabino-heptonate 7-phosphate. Reaction R01826. No gene is listed for this step.
2) 2-Dehydro-3-deoxy-D-arabino-heptonate 7-phosphate <=> 3-Dehydroquinate. 2-Dehydro-3-deoxy-D-arabino-heptonate 7-phosphate <=> 3-Dehydroquinate + Orthophosphate (R03083, EC 4.2.3.4). Catalysed by 3-dehydroquinate synthase: aroB (GM418_06965).
3) 3-Dehydroquinate <=> 3-Dehydroshikimate. 3-Dehydroquinate <=> 3-Dehydroshikimate + H2O (R03084, EC 4.2.1.10). Catalysed by 3-dehydroquinate dehydratase II: aroQ (GM418_21820).
4) 3-Dehydroshikimate <=> Shikimate. Reaction R02413. No gene is listed for this step.
5) Shikimate <=> Shikimate 3-phosphate. ATP + Shikimate <=> ADP + Shikimate 3-phosphate (R02412, EC 2.7.1.71). Catalysed by shikimate kinase: GM418_15970.
6) Shikimate 3-phosphate <=> 5-O-(1-Carboxyvinyl)-3-phosphoshikimate. Phosphoenolpyruvate + Shikimate 3-phosphate <=> Orthophosphate + 5-O-(1-Carboxyvinyl)-3-phosphoshikimate (R03460, EC 2.5.1.19). Catalysed by 3-phosphoshikimate 1-carboxyvinyltransferase: GM418_06970.
7) 5-O-(1-Carboxyvinyl)-3-phosphoshikimate <=> Chorismate. 5-O-(1-Carboxyvinyl)-3-phosphoshikimate <=> Chorismate + Orthophosphate (R01714, EC 4.2.3.5). Catalysed by chorismate synthase: aroC (GM418_26780).

Semi-phosphorylative Entner-Doudoroff pathway, gluconate => glycerate-3P (module M00308, partly present):
1) D-Gluconic acid <=> 2-Dehydro-3-deoxy-D-gluconate. Reaction R01538. No gene is listed for this step.
2) 2-Dehydro-3-deoxy-D-gluconate <=> 2-Dehydro-3-deoxy-6-phospho-D-gluconate. ATP + 2-Dehydro-3-deoxy-D-gluconate <=> ADP + 2-Dehydro-3-deoxy-6-phospho-D-gluconate (R01541, EC 2.7.1.45). Catalysed by 2-dehydro-3-deoxygluconokinase: GM418_30525, GM418_31140, GM418_31290.
3) 2-Dehydro-3-deoxy-6-phospho-D-gluconate <=> D-Glyceraldehyde 3-phosphate + Pyruvate (R05605, EC 4.1.2.14). Catalysed by 2-dehydro-3-deoxyphosphogluconate aldolase / (4S)-4-hydroxy-2-oxoglutarate aldolase: eda (GM418_30530), GM418_31135.
4) D-Glyceraldehyde 3-phosphate <=> 3-Phospho-D-glyceroyl phosphate. Reaction R01061 (gap, GM418_19695), as in step 6 of module M00001. Alternatively: Reaction R01063 (GM418_19695), as in step 6 of module M00001.
5) 3-Phospho-D-glyceroyl phosphate <=> 3-Phospho-D-glycerate. Reaction R01512 (pgk), as in step 7 of module M00001.

Pyrimidine deoxyribonucleotide biosynthesis, UDP => dTTP (module M00938, partly present):
1) UDP <=> dUDP. Reaction R02018 (GM418_10230, GM418_29345), as in step 7 of module M00053.
2) dUDP <=> dUTP. Reaction R02331 (GM418_25705), as in step 8 of module M00053.
3) dUTP <=> dUMP. dUTP + H2O <=> dUMP + Diphosphate (R02100, EC 3.6.1.23). Catalysed by dUTP diphosphatase: GM418_11325.
4) dUMP <=> dTMP. dUMP + 5,10-Methylenetetrahydrofolate <=> Dihydrofolate + dTMP (R02101, EC 2.1.1.45). Catalysed by thymidylate synthase: thyA (GM418_09505).
5) dTMP <=> dTDP. Reaction R02094. No gene is listed for this step.
6) dTDP <=> dTTP. ATP + dTDP <=> ADP + dTTP (R02093, EC 2.7.4.6). Catalysed by nucleoside-diphosphate kinase: GM418_25705.

Pyridoxal phosphate biosynthesis, erythrose-4P => pyridoxal-P (module M00124, partly present):
1) D-Erythrose 4-phosphate <=> 4-Phospho-D-erythronate. Reaction R01825. No gene is listed for this step.
2) 4-Phospho-D-erythronate <=> 2-Oxo-3-hydroxy-4-phosphobutanoate. 4-Phospho-D-erythronate + NAD+ <=> 2-Oxo-3-hydroxy-4-phosphobutanoate + NADH + H+ (R04210, EC 1.1.1.290). Catalysed by erythronate-4-phosphate dehydrogenase: pdxB (GM418_31305).
